Glyoxylate and dicarboxylate metabolism in an organism or community that the file does not name
Subsystem of Glutamicibacter_sp_S1_bc1_testmultiplegenomes (TheMEMOLab/SalmonMicrobialGenomeAtlas_SMGA), a genome-scale metabolic model of an organism or community that the file does not name. It holds 13 reactions and 21 genes.

- Formate + NAD+ → CO2 + NADH in the cytosol. Formate Dehydrogenase (EC 1.2.1.2), encoded by Glutamicibacter_sp._S1_bc1__testmultiplegenomes.RAST.CDS.1381.
- Oxidized ferredoxin + 2 L-glutamate ⇌ 2-Oxoglutarate + Reduced ferredoxin + L-glutamine in the cytosol. glu-L[c]:ferredoxin oxidoreductase (transaminating), encoded by Glutamicibacter_sp._S1_bc1__testmultiplegenomes.RAST.CDS.1116.
- CoA + H+ + L-malate ⇌ Acetyl-CoA + glyoxylate + H2O in the cytosol. Glyoxylate synthase, reversible, encoded by Glutamicibacter_sp._S1_bc1__testmultiplegenomes.RAST.CDS.1862 or Glutamicibacter_sp._S1_bc1__testmultiplegenomes.RAST.CDS.2329.
- 2 glyoxylate + H+ → 2-Hydroxy-3-oxopropanoate + CO2 in the cytosol. glyoxalate carboligase (EC 4.1.1.47), encoded by Glutamicibacter_sp._S1_bc1__testmultiplegenomes.RAST.CDS.1723.
- 3-hydroxypyruvate ⇌ 2-Hydroxy-3-oxopropanoate in the cytosol. hydroxypyruvate isomerase (EC 5.3.1.22), encoded by Glutamicibacter_sp._S1_bc1__testmultiplegenomes.RAST.CDS.1726 or Glutamicibacter_sp._S1_bc1__testmultiplegenomes.RAST.CDS.1896.
- 2-Hydroxy-3-oxopropanoate + H+ + NADH → D-glycerate + NAD+ in the cytosol. tartronate semialdehyde reductase irreversible, encoded by Glutamicibacter_sp._S1_bc1__testmultiplegenomes.RAST.CDS.1725.
- 2-Hydroxy-3-oxopropanoate + H+ + NADPH ⇌ D-glycerate + NADP+ in the cytosol. tartronate semialdehyde reductase, NADP, encoded by Glutamicibacter_sp._S1_bc1__testmultiplegenomes.RAST.CDS.1725.
- glyoxylate + H2O + NAD+ → 2 H+ + NADH + oxalate(2-) in the cytosol. Glyoxylate Oxidase, encoded by Glutamicibacter_sp._S1_bc1__testmultiplegenomes.RAST.CDS.2584 or Glutamicibacter_sp._S1_bc1__testmultiplegenomes.RAST.CDS.1784 or Glutamicibacter_sp._S1_bc1__testmultiplegenomes.RAST.CDS.2120 or Glutamicibacter_sp._S1_bc1__testmultiplegenomes.RAST.CDS.1389 or Glutamicibacter_sp._S1_bc1__testmultiplegenomes.RAST.CDS.2721 or Glutamicibacter_sp._S1_bc1__testmultiplegenomes.RAST.CDS.2722 or Glutamicibacter_sp._S1_bc1__testmultiplegenomes.RAST.CDS.2042 or Glutamicibacter_sp._S1_bc1__testmultiplegenomes.RAST.CDS.2121 or Glutamicibacter_sp._S1_bc1__testmultiplegenomes.RAST.CDS.1034.
- 2-phosphonatoglycolate(3-) + H2O → glycolate + phosphate in the cytosol. Phosphoglycolate Phosphatase (EC 3.1.3.18), encoded by Glutamicibacter_sp._S1_bc1__testmultiplegenomes.RAST.CDS.361.
- glycolate + O2 → glyoxylate + Hydrogen peroxide in the cytosol. Glycolate oxidase (EC 1.1.3.15), encoded by Glutamicibacter_sp._S1_bc1__testmultiplegenomes.RAST.CDS.2524 or Glutamicibacter_sp._S1_bc1__testmultiplegenomes.RAST.CDS.1026 or Glutamicibacter_sp._S1_bc1__testmultiplegenomes.RAST.CDS.1027.
- glycolate + Ubiquinone-8 → glyoxylate + Ubiquinol-8 in the cytosol. Glycolate oxidase, encoded by Glutamicibacter_sp._S1_bc1__testmultiplegenomes.RAST.CDS.1027 or Glutamicibacter_sp._S1_bc1__testmultiplegenomes.RAST.CDS.1026 or Glutamicibacter_sp._S1_bc1__testmultiplegenomes.RAST.CDS.2524.
- glycolate + Menaquinone 8 → glyoxylate + Menaquinol 8 in the cytosol. Glycolate oxidase, encoded by Glutamicibacter_sp._S1_bc1__testmultiplegenomes.RAST.CDS.1026 or Glutamicibacter_sp._S1_bc1__testmultiplegenomes.RAST.CDS.1027 or Glutamicibacter_sp._S1_bc1__testmultiplegenomes.RAST.CDS.2524.
- 2-Demethylmenaquinone 8 + glycolate → 2-Demethylmenaquinol 8 + glyoxylate in the cytosol. Glycolate oxidase, encoded by Glutamicibacter_sp._S1_bc1__testmultiplegenomes.RAST.CDS.2524 or Glutamicibacter_sp._S1_bc1__testmultiplegenomes.RAST.CDS.1026 or Glutamicibacter_sp._S1_bc1__testmultiplegenomes.RAST.CDS.1027.

Genes: Glutamicibacter_sp._S1_bc1__testmultiplegenomes.RAST.CDS.1381, Glutamicibacter_sp._S1_bc1__testmultiplegenomes.RAST.CDS.1116, Glutamicibacter_sp._S1_bc1__testmultiplegenomes.RAST.CDS.1723, Glutamicibacter_sp._S1_bc1__testmultiplegenomes.RAST.CDS.2584, Glutamicibacter_sp._S1_bc1__testmultiplegenomes.RAST.CDS.1784, Glutamicibacter_sp._S1_bc1__testmultiplegenomes.RAST.CDS.2120, Glutamicibacter_sp._S1_bc1__testmultiplegenomes.RAST.CDS.1389, Glutamicibacter_sp._S1_bc1__testmultiplegenomes.RAST.CDS.2721, Glutamicibacter_sp._S1_bc1__testmultiplegenomes.RAST.CDS.2722, Glutamicibacter_sp._S1_bc1__testmultiplegenomes.RAST.CDS.2042, Glutamicibacter_sp._S1_bc1__testmultiplegenomes.RAST.CDS.2121, Glutamicibacter_sp._S1_bc1__testmultiplegenomes.RAST.CDS.1034, Glutamicibacter_sp._S1_bc1__testmultiplegenomes.RAST.CDS.1862, Glutamicibacter_sp._S1_bc1__testmultiplegenomes.RAST.CDS.2329, Glutamicibacter_sp._S1_bc1__testmultiplegenomes.RAST.CDS.2524, Glutamicibacter_sp._S1_bc1__testmultiplegenomes.RAST.CDS.1026, Glutamicibacter_sp._S1_bc1__testmultiplegenomes.RAST.CDS.1027, Glutamicibacter_sp._S1_bc1__testmultiplegenomes.RAST.CDS.1726, Glutamicibacter_sp._S1_bc1__testmultiplegenomes.RAST.CDS.1896, Glutamicibacter_sp._S1_bc1__testmultiplegenomes.RAST.CDS.361, Glutamicibacter_sp._S1_bc1__testmultiplegenomes.RAST.CDS.1725